One subsystem of Ruminococcus torques ATCC 27756 (cgj-tang/MAMBO_MCMC_run), a genome-scale metabolic model of [Ruminococcus] torques ATCC 27756: 19 reactions and 15 genes.
The model file names no subsystems; reactions are grouped by the subsystem or pathway that their identifiers have in BiGG, VMH, KEGG or MetaCyc, so a group may be only a fragment of its pathway.

reaction | equation | compartment | EC | gene rule | PMID
dihydroxy-acid dehydratase (2,3-dihydroxy-3-methylbutanoate) | (R)-2,3-Dihydroxy-3-methylbutanoate -> 3-methyl-2-oxobutanoate + H2O | cytosol | 4.2.1.9 | 411460.6.peg.1167 | -
3-methyl-2-oxobutanoate synthase | 3-Carboxy-3-hydroxy-4-methylpentanoate + CoA + H+ <-> 3-methyl-2-oxobutanoate + Acetyl-CoA + H2O | cytosol | 2.3.3.13, 4.1.3.12 | 411460.6.peg.108 | -
valine transaminase | 2-Oxoglutarate + L-valine <-> 3-methyl-2-oxobutanoate + L-glutamate(1-) | cytosol | 2.6.1.42 | 411460.6.peg.2358 | -
isoleucine transaminase | 2-Oxoglutarate + L-isoleucine <-> 3-methyl-2-oxopentanoate + L-glutamate(1-) | cytosol | 2.6.1.42 | 411460.6.peg.2358 | -
leucine transaminase | 2-Oxoglutarate + L-leucine <-> 4-methyl-2-oxopentanoate + L-glutamate(1-) | cytosol | 2.6.1.6 | 411460.6.peg.2358 | -
3-isopropylmalate dehydrogenase (EC 1.1.1.85) | 3-Carboxy-2-hydroxy-4-methylpentanoate + NAD+ <-> 3-Carboxy-4-methyl-2-oxopentanoate + H+ + NADH | cytosol | 1.1.1.85 | 411460.6.peg.1168 | -
2-Oxo-4-methyl-3-carboxypentanoate decarboxylation | 3-Carboxy-4-methyl-2-oxopentanoate + H+ -> 4-methyl-2-oxopentanoate + CO2 | cytosol | 1.1.1.85 | - | -
3-isopropylmalate dehydratase | 3-Carboxy-2-hydroxy-4-methylpentanoate <-> 2-Isopropylmaleate + H2O | cytosol | 4.2.1.33 | 411460.6.peg.1783 and 411460.6.peg.1784 | -
2-isopropylmalate hydratase | 2-Isopropylmaleate + H2O <-> 3-Carboxy-3-hydroxy-4-methylpentanoate | cytosol | 4.2.1.33 | 0000000.0.peg.1783 and 0000000.0.peg.1784 | -
ketol-acid reductoisomerase (2,3-dihydroxy-3-methylbutanoate) | (R)-2,3-Dihydroxy-3-methylbutanoate + NADP+ <-> (S)-2-Acetolactate + H+ + NADPH | cytosol | 1.1.1.86 | 411460.6.peg.240 | -
(S)-2-Acetolactate isomerase | (S)-2-Acetolactate <-> 2-Oxo-3-hydroxyisovalerate | cytosol | 5.4.99.3, 1.1.1.86 | 0000000.0.peg.240 | -
ketol-acid reductoisomerase (2,3-dihydroxy-3-methylbutanoate) | (R)-2,3-Dihydroxy-3-methylbutanoate + NADP+ <-> 2-Oxo-3-hydroxyisovalerate + H+ + NADPH | cytosol | 1.1.1.86 | 411460.6.peg.240 | -
L-threonine deaminase | L-threonine -> 2-Oxobutanoate + Ammonium | cytosol | 4.3.1.19 | 411460.6.peg.1148 | -
(S)-2-Aceto-2-hydroxybutanoate pyruvate-lyase (carboxylating) | 2-Oxobutanoate + Hydroxy ethyl Thiamin diphosphate <-> (S)-2-Aceto-2-hydroxybutanoate + Thiamine diphosphate | cytosol | 2.2.1.6 | (411460.6.peg.1089 and 411460.6.peg.1090) or (411460.6.peg.1166 and 411460.6.peg.241) | -
(S)-2-Aceto-2-hydroxybutanoate isomerase | (S)-2-Aceto-2-hydroxybutanoate <-> (R)-3-Hydroxy-3-methyl-2-oxopentanoate | cytosol | 1.1.1.86, 5.4.99.3 | 0000000.0.peg.240 | -
(R)-2,3-Dihydroxy-3-methylpentanoate:NADP+ oxidoreductase | (R)-2,3-Dihydroxy-3-methylpentanoate + NADP+ <-> (R)-3-Hydroxy-3-methyl-2-oxopentanoate + H+ + NADPH | cytosol | 1.1.1.86 | 0000000.0.peg.240 | -
ketol-acid reductoisomerase (2-Acetolactate) | (S)-2-Aceto-2-hydroxybutanoate + H+ + NADPH <-> (R)-2,3-Dihydroxy-3-methylpentanoate + NADP+ | cytosol | 1.1.1.86 | 411460.6.peg.240 | -
Dihydroxy-acid dehydratase (2,3-dihydroxy-3-methylpentanoate) | (R)-2,3-Dihydroxy-3-methylpentanoate -> 3-methyl-2-oxopentanoate + H2O | cytosol | 4.2.1.9 | 411460.6.peg.1167 | -
Lipoamide synthase | S-Acetyldihydrolipoamide + Thiamine diphosphate -> Hydroxy ethyl Thiamin diphosphate + lipoamide | cytosol | 1.2.4.1 | - | -

Genes: 0000000.0.peg.240, 411460.6.peg.108, 411460.6.peg.1089, 411460.6.peg.1090, 411460.6.peg.1166, 411460.6.peg.241, 411460.6.peg.1167, 411460.6.peg.2358, 411460.6.peg.1168, 411460.6.peg.1783, 411460.6.peg.1784, 0000000.0.peg.1783, 0000000.0.peg.1784, 411460.6.peg.240, 411460.6.peg.1148

Subsystem: Valine, leucine, and isoleucine metabolism